Pathway: Propanoate metabolism - Actinomyces sp. HMT 175
KEGG pathway achn00640
Organism: Actinomyces sp. HMT 175 (Prokaryotes > Bacteria > Actinomycetota > Actinomyces)
The steps and any description are KEGG's general ones. This genome's genes are matched to them by orthology.
Only part of this genome's gene assignments is listed here.
Class: Metabolism > Carbohydrate metabolism

Reactions:
  3-Oxopropanoate => Acetyl-CoA. 3-Oxopropanoate + CoA + NAD+ <=> Acetyl-CoA + CO2 + NADH + H+ (R00705, EC 1.2.1.18, 1.2.1.27). Catalysed by malonate-semialdehyde dehydrogenase (acetylating) / methylmalonate-semialdehyde dehydrogenase: JJJ14_03355.
  3-Oxopropanoate => Acetyl-CoA. 3-Oxopropanoate + CoA + NADP+ <=> Acetyl-CoA + CO2 + NADPH + H+ (R00706, EC 1.2.1.18). Catalysed by malonate-semialdehyde dehydrogenase (acetylating) / methylmalonate-semialdehyde dehydrogenase: JJJ14_03355.
  (Z)-But-2-ene-1,2,3-tricarboxylate <=> (2S,3R)-3-Hydroxybutane-1,2,3-tricarboxylate. (2S,3R)-3-Hydroxybutane-1,2,3-tricarboxylate <=> (Z)-But-2-ene-1,2,3-tricarboxylate + H2O (R04425, EC 4.2.1.99). Catalysed by aconitate hydratase A / 2-methylisocitrate dehydratase: acnA (JJJ14_05735).
  Propanoyl phosphate <=> Propanoyl-CoA. Propanoyl-CoA + Orthophosphate <=> Propanoyl phosphate + CoA (R00921, EC 2.3.1.8). Catalysed by phosphate acetyltransferase: pta (JJJ14_03270).
  Enzyme N6-(dihydrolipoyl)lysine => Enzyme N6-(lipoyl)lysine. Enzyme N6-(dihydrolipoyl)lysine + NAD+ <=> Enzyme N6-(lipoyl)lysine + NADH + H+ (R07618, EC 1.8.1.4). Catalysed by dihydrolipoyl dehydrogenase: lpdA (JJJ14_07000).
  beta-Alanine <=> 3-Oxopropanoate. beta-Alanine + 2-Oxoglutarate <=> 3-Oxopropanoate + L-Glutamate (R00908, EC 2.6.1.19). Catalysed by 4-aminobutyrate aminotransferase / (S)-3-amino-2-methylpropionate transaminase / 5-aminovalerate transaminase: gabT (JJJ14_02420).
  (S)-Methylmalonate semialdehyde => Propanoyl-CoA. (S)-Methylmalonate semialdehyde + CoA + NAD+ <=> Propanoyl-CoA + CO2 + NADH + H+ (R00935, EC 1.2.1.27). Catalysed by malonate-semialdehyde dehydrogenase (acetylating) / methylmalonate-semialdehyde dehydrogenase: JJJ14_03355.
  Succinate <=> Succinyl-CoA. ATP + Succinate + CoA <=> ADP + Orthophosphate + Succinyl-CoA (R00405, EC 6.2.1.5). Catalysed by succinyl-CoA synthetase alpha subunit: sucD (JJJ14_09010); succinyl-CoA synthetase beta subunit: sucC (JJJ14_09015).
  2-Hydroxybutanoic acid <=> 2-Oxobutanoate. 2-Hydroxybutanoic acid + NAD+ <=> 2-Oxobutanoate + NADH + H+ (R01000, EC 1.1.1.27). Catalysed by L-lactate dehydrogenase: JJJ14_04755.
